5-aminoimidazole ribonucleotide biosynthesis I in an organism or community that the file does not name
Subsystem of iMb5G_B1 (SBRG/bigg_models_data), a genome-scale metabolic model of an organism or community that the file does not name. It holds 4 reactions and 6 genes.

reaction | equation | compartment | EC | gene rule | PMID
glutamine phosphoribosyldiphosphate amidotransferase | H2O + 5-phospho-alpha-D-ribose 1-diphosphate + L-glutamine → diphosphate + L-glutamate + 5-phospho-beta-D-ribosyl-amine | cytoplasm | 2.4.2.14 | (METBU_RS0101130) or (METBU_RS0102150) | -
phosphoribosylglycinamide synthase | ATP + glycine + 5-phospho-beta-D-ribosyl-amine → H+ + phosphate + ADP + 5-phospho-ribosyl-glycineamide | cytoplasm | 6.3.4.13 | (METBU_RS0108555) or (METBU_RS0102595) | -
phosphoribosylformylglycinamidine synthase | H2O + ATP + L-glutamine + 5'-phosphoribosyl-N-formylglycineamide → H+ + phosphate + ADP + L-glutamate + 5-phosphoribosyl-N-formylglycineamidine | cytoplasm | 6.3.5.3 | METBU_RS0103090 | -
phosphoribosylformylglycinamidine cyclo-ligase | ATP + 5-phosphoribosyl-N-formylglycineamidine → H+ + phosphate + ADP + 5-amino-1-(5-phospho-D-ribosyl)imidazole | cytoplasm | 6.3.3.1 | METBU_RS0119635 | -